One subsystem of Path2Models BMID000000140252, a genome-scale metabolic model of Syntrophobacter fumaroxidans (strain DSM 10017 / MPOB): 7 reactions and 6 genes.
The model assigns no subsystems; reactions are grouped by the KEGG pathway of their KEGG reaction, so a group may be only a fragment of its pathway. Arrows are two-way because the pipeline did not curate directions.

1. 4-Methylbenzyl alcohol:NAD+ oxidoreductase, EC 1.1.1.90
   H(+) + NADH(2-) + p-tolualdehyde <=> 4-methylbenzyl alcohol + NAD(+)  (intracellular)
   Genes: Sfum_0304

2. R05347, EC 1.1.1.90
   H(+) + NADH(2-) + m-tolualdehyde <=> 3-methylbenzyl alcohol + NAD(+)  (intracellular)
   Genes: Sfum_0304

3. R05348, EC 1.1.1.90
   H(+) + NADH(2-) + o-tolualdehyde <=> 2-Methylbenzyl alcohol + NAD(+)  (intracellular)
   Genes: Sfum_0304

4. acetaldehyde:NAD+ oxidoreductase (CoA-acetylating), EC 1.2.1.10
   H(+) + NADH(2-) + acetyl-CoA(4-) <=> CoA + acetaldehyde + NAD(+)  (intracellular)
   Genes: MetaCyc_GH6P_852_MONOMER or MetaCyc_GH6P_1111_MONOMER or MetaCyc_GH6P_2241_MONOMER or MetaCyc_GH6P_3126_MONOMER

5. 2-Hydroxy-5-methyl-cis,cis-muconate 2-Oxo-5-methyl-cis-muconate isomerase, EC 5.3.2.-
   2-Hydroxy-5-methyl-cis,cis-muconate <=> 5-methyl-2-oxo-3-hexene-1,6-dioate  (intracellular)
   Genes: Sfum_2301

6. R05297, EC 4.2.1.132, 4.2.1.80
   2-Hydroxy-cis-hex-2,4-dienoate + H2O <=> 4-hydroxy-2-oxohexanoate  (intracellular)

7. R05298, EC 4.1.3.-, 4.1.3.39
   pyruvate + propanal <=> 4-hydroxy-2-oxohexanoate  (intracellular)

Genes: Sfum_0304, Sfum_2301, MetaCyc_GH6P_852_MONOMER, MetaCyc_GH6P_1111_MONOMER, MetaCyc_GH6P_2241_MONOMER, MetaCyc_GH6P_3126_MONOMER

Subsystem: Xylene degradation